MAG9 (Sahak212/metabolic_models): erythro-tetrahydrobiopterin biosynthesis I
Organism: an organism or community that the file does not name
5 reactions and 2 genes.

reaction | equation | compartment | EC | gene rule | PMID
GTP 7,8-8,9-dihydrolase | H2O + GTP -> 2 H+ + Formate + 7,8-Dihydroneopterin 3'-triphosphate | cytosol | 3.5.4.16 | contig_201_pilon_pilon_831667_831110 or contig_64_pilon_pilon_252373_251822 | -
formamidopyrimidine nucleoside triphosphate amidohydrolase | H2O + Formamidopyrimidine nucleoside triphosphate <-> H+ + Formate + 2,5-Diaminopyrimidine nucleoside triphosphate | cytosol | 3.5.4.16 | contig_201_pilon_pilon_831667_831110 or contig_64_pilon_pilon_252373_251822 | -
2,5-Diaminopyrimidine nucleoside triphosphate mutase | 2,5-Diaminopyrimidine nucleoside triphosphate <-> 2,5-Diamino-6-(5'-triphosphoryl-3',4'-trihydroxy-2'-oxopentyl)- amino-4-oxopyrimidine | cytosol | 3.5.4.16 | contig_201_pilon_pilon_831667_831110 or contig_64_pilon_pilon_252373_251822 | -
2-Amino-4-hydroxy-6-(erythro-1,2,3-trihydroxypropyl) dihydropteridine triphosphate hydrolase | 2,5-Diamino-6-(5'-triphosphoryl-3',4'-trihydroxy-2'-oxopentyl)- amino-4-oxopyrimidine -> H2O + 7,8-Dihydroneopterin 3'-triphosphate | cytosol | 3.5.4.16 | contig_201_pilon_pilon_831667_831110 or contig_64_pilon_pilon_252373_251822 | -
GTP 8,9-hydrolase | H2O + GTP -> H+ + Formamidopyrimidine nucleoside triphosphate | cytosol | 3.5.4.16 | contig_201_pilon_pilon_831667_831110 or contig_64_pilon_pilon_252373_251822 | -

Genes: contig_201_pilon_pilon_831667_831110, contig_64_pilon_pilon_252373_251822